. (ModelSEED/MicrobiomeNotebooks): Reactions with no subsystem (part 2 of 2)
Organism: Anaerostipes caccae L1-92
287 reactions and 232 genes.

reaction | equation | compartment | EC | gene rule | PMID
anhydrous-N-Acetylmuramyl-tripeptide amidase | H2O + 1,6-anhydrous-N-Acetylmuramyl-tripeptide <=> L-alanine-D-glutamate-meso-2,6-diaminoheptanedioate + 1,6-anhydrous-N-Acetylmuramate | cytosol | - | KCEMEB_02345 or KCEMEB_06160 or KCEMEB_06850 or KCEMEB_10185 or KCEMEB_10190 or KCEMEB_12510 or KCEMEB_13335 or KCEMEB_13340 or KCEMEB_13910 or KCEMEB_14390 or KCEMEB_14485 or KCEMEB_14505 or KCEMEB_16265 | -
lactate oxidation | L-Lactate + Ubiquinone-8 => Pyruvate + Ubiquinol-8 | cytosol | 1.1.2.3 | KCEMEB_09160 or KCEMEB_10555 or KCEMEB_11920 or KCEMEB_09160 | -
UTP:pyruvate 2-O-phosphotransferase | Pyruvate + UTP => UDP + Phosphoenolpyruvate + H+ | cytosol | 2.7.1.40 | KCEMEB_11285 | -
CTP:pyruvate 2-O-phosphotransferase | Pyruvate + CTP => Phosphoenolpyruvate + H+ + CDP | cytosol | 2.7.1.40 | KCEMEB_11285 | -
isopentadecanoyl-Diacylglycerol kinase | ATP + 1,2-Diisopentadecanoyl-sn-glycerol <=> ADP + 1,2-diisopentadecanoyl-sn-glycerol 3-phosphate | cytosol | 2.7.1.107 | KCEMEB_03530 or KCEMEB_12950 | -
isopentadecanoyl-phosphatidate cytidylyltransferase | CTP + 1,2-diisopentadecanoyl-sn-glycerol 3-phosphate => PPi + H+ + CDP-1,2-diisopentadecanoylglycerol | cytosol | 2.7.7.41 | KCEMEB_08955 | -
diacylglycerol kinase (n-C18:1) | ATP + 1,2-Diacyl-sn-glycerol dioctadec-11-enoyl <=> ADP + 1,2-dioctadec-11-enoyl-sn-glycerol 3-phosphate | cytosol | 2.7.1.107 | KCEMEB_03530 or KCEMEB_12950 | -
CDP-diacylglycerol synthetase (n-C18:1) | CTP + 1,2-dioctadec-11-enoyl-sn-glycerol 3-phosphate => PPi + H+ + CDP-1,2-dioctadec-11-enoylglycerol | cytosol | 2.7.7.41 | KCEMEB_08955 | -
diacylglycerol kinase (n-C16:0) | ATP + 1,2-Diacyl-sn-glycerol dihexadecanoyl => ADP + 1,2-dihexadecanoyl-sn-glycerol 3-phosphate | cytosol | 2.7.1.107 | KCEMEB_03530 or KCEMEB_12950 | -
CDP-diacylglycerol synthetase (n-C16:0) | CTP + 1,2-dihexadecanoyl-sn-glycerol 3-phosphate => PPi + H+ + CDP-1,2-dihexadecanoylglycerol | cytosol | 2.7.7.41 | KCEMEB_08955 | -
4-methyl-3-oxo-pentanoyl-ACP:NADP+ oxidoreductase | NADPH + H+ + 4-methyl-3-oxo-pentanoyl-ACP <=> NADP + 4-methyl-3-hydroxy-pentanoyl-ACP | cytosol | 1.1.1.0 | KCEMEB_04830 or KCEMEB_15955 | -
10-methyl-3-oxo-undecanoyl-ACP:NADP+ oxidoreductase | NADPH + H+ + 10-methyl-3-oxo-undecanoyl-ACP <=> NADP + 10-methyl-3-hydroxy-undecanoyl-ACP | cytosol | 1.1.1.0 | KCEMEB_04830 or KCEMEB_15955 | -
5-methyl-3-oxo-hexanoyl-ACP:NADP+ oxidoreductase | NADPH + H+ + 5-methyl-3-oxo-hexanoyl-ACP <=> NADP + 5-methyl-3-hydroxy-hexanoyl-ACP | cytosol | 1.1.1.0 | KCEMEB_04830 or KCEMEB_15955 | -
5-methyl-3-hydroxy-hexanoyl-ACP hydro-lyase | 5-methyl-3-hydroxy-hexanoyl-ACP <=> H2O + 5-methyl-trans-hex-2-enoyl-ACP | cytosol | 4.2.1.0 | KCEMEB_15940 | -
isoheptadecanoyl-lipoteichoic acid synthesis (n=24), linked, unsubstituted | 24 CDPglycerol + Diglucosyl-1,2 diisoheptadecanoylglycerol <=> 24 CMP + 24 H+ + Isoheptadecanoyllipoteichoic acid (n=24), linked, unsubstituted | cytosol | 2.7.8.12 | KCEMEB_13535 or KCEMEB_13550 or KCEMEB_13555 or KCEMEB_13560 or KCEMEB_13575 or KCEMEB_13595 or KCEMEB_13600 | -
Undecaprenyl-diphospho-N-acetylmuramoyl-(N-acetylglucosamine)- | ATP + NH3 + Undecaprenyl-diphospho-N-acetylmuramoyl-(N-acetylglucosamine)-L-alanyl-D-glutamyl-L-lysyl-D-alanyl-D-alanine => ADP + Phosphate + H+ + Undecaprenyl-diphospho-N-acetylmuramoyl-(N-acetylglucosamine)-L-alanyl-D-glutaminyl-L-lysyl-D-alanyl-D-alanine | cytosol | 6.3.1.2 | KCEMEB_12800 | -
stearoyl-lipoteichoic acid synthesis (n=24), linked, unsubstituted | 24 CDPglycerol + Diglucosyl-1,2 distearoylglycerol <=> 24 CMP + 24 H+ + Stearoyllipoteichoic acid (n=24), linked, unsubstituted | cytosol | 2.7.8.12 | KCEMEB_13535 or KCEMEB_13550 or KCEMEB_13555 or KCEMEB_13560 or KCEMEB_13575 or KCEMEB_13595 or KCEMEB_13600 | -
guanylate kinase (GMP:dATP) | H+ + dATP + GMP <=> GDP + dADP | cytosol | - | KCEMEB_07170 | -
acyl-CoA dehydrogenase (octanoyl-CoA) | NADH + H+ + (2E)-Octenoyl-CoA => NAD + Octanoyl-CoA | cytosol | - | KCEMEB_09640 | -
3-hydroxyacyl-[acyl-carrier-protein] dehydratase (n-C12:1) | (R)-3-hydroxy-cis-dodec-5-enoyl-[acyl-carrier protein] <=> H2O + trans-3-cis-5-dodecenoyl-[acyl-carrier protein] | cytosol | 4.2.1.61 | KCEMEB_15940 | -
murein D,D-carboxypeptidase (murein5p4p) (periplasm) | H2O + two linked disacharide pentapeptide and tetrapeptide murein units (uncrosslinked, middle of chain) <=> D-Alanine + two linked disacharide tetrapeptide murein units (uncrosslinked, middle of chain) | cytosol | 3.4.16.4 | KCEMEB_03515 or KCEMEB_07710 or KCEMEB_10525 or KCEMEB_10565 or KCEMEB_10830 or KCEMEB_11000 or KCEMEB_13125 | -
UDP-N-acetylmuramoyl-L-alanyl-D-gamma-glutamyl-meso-2,6-diaminopimelate-D-alanine L,D-carboxypeptidase | H2O + UDP-N-acetylmuramoyl-L-alanyl-D-gamma-glutamyl-meso-2,6-diaminopimelate-D-alanine <=> D-Alanine + UDP-N-acetylmuramoyl-L-alanyl-D-gamma-glutamyl-meso-2-6-diaminopimelate | cytosol | - | KCEMEB_02060 | -
murein D,D-carboxypeptidase (murein5px4p) (periplasm) | H2O + two disacharide linked murein units, pentapeptide crosslinked tetrapeptide (A2pm->D-ala) (middle of chain) <=> D-Alanine + two disacharide linked murein units, tetrapeptide corsslinked tetrapeptide (A2pm->D-ala) (middle of chain) | cytosol | 3.4.16.4 | KCEMEB_03515 or KCEMEB_07710 or KCEMEB_10525 or KCEMEB_10565 or KCEMEB_10830 or KCEMEB_11000 or KCEMEB_13125 | -
murein D,D-endopeptidase (murein4px4p) (periplasm) | H2O + two disacharide linked murein units, tetrapeptide corsslinked tetrapeptide (A2pm->D-ala) (middle of chain) <=> two linked disacharide tetrapeptide murein units (uncrosslinked, middle of chain) | cytosol | - | KCEMEB_03515 or KCEMEB_07710 or KCEMEB_10525 or KCEMEB_10565 or KCEMEB_10830 or KCEMEB_11000 or KCEMEB_13125 | -
7-methyl-3-oxo-octanoyl-ACP:NADP+ oxidoreductase | NADPH + H+ + 7-methyl-3-oxo-octanoyl-ACP <=> NADP + 7-methyl-3-hydroxy-octanoyl-ACP | cytosol | 1.1.1.0 | KCEMEB_04830 or KCEMEB_15955 | -
7-methyl-3-hydroxy-octanoyl-ACP hydro-lyase | 7-methyl-3-hydroxy-octanoyl-ACP <=> H2O + 7-methyl-trans-oct-2-enoyl-ACP | cytosol | 4.2.1.0 | KCEMEB_15940 | -
aldehyde dehydrogenase (aminoacetaldehyde, NAD) | H2O + NAD + Aminoacetaldehyde => NADH + Glycine + 2 H+ | cytosol | - | KCEMEB_08895 or KCEMEB_09260 | -
aminopeptidase | H2O + Ala-Leu => L-Alanine + L-Leucine | cytosol | 3.4.13.18 | KCEMEB_11835 or KCEMEB_15760 | -
isotetradecanoyl-lipoteichoic acid synthesis (n=24), linked, unsubstituted | 24 CDPglycerol + Diglucosyl-1,2 diisotetradecanoylglycerol <=> 24 CMP + 24 H+ + Isotetradecanoyllipoteichoic acid (n=24), linked, unsubstituted | cytosol | 2.7.8.12 | KCEMEB_13535 or KCEMEB_13550 or KCEMEB_13555 or KCEMEB_13560 or KCEMEB_13575 or KCEMEB_13595 or KCEMEB_13600 | -
Teichoic acid (glucose substituted) export | Prenol-45n teichoic acid-glucose substituted + Peptidoglycan polymer (n-1 subunits) <=> H+ + Undecaprenylphosphate + glycerol teichoic acid (n=45), linked, glucose substituted | cytosol | 3.6.3.40 | KCEMEB_11630 or KCEMEB_13580 | -
Teichoic acid (unsubstituted) export | Prenol-45n teichoic acid + Peptidoglycan polymer (n-1 subunits) <=> H+ + Undecaprenylphosphate + glycerol teichoic acid (n=45), linked, unsubstituted | cytosol | 3.6.3.40 | KCEMEB_11630 or KCEMEB_13580 | -
Teichoic acid (D-alanine substituted) export | Prenol-45n teichoic acid-alanine substituted + Peptidoglycan polymer (n-1 subunits) <=> H+ + Undecaprenylphosphate + glycerol teichoic acid (n=45), linked, D-ala substituted | cytosol | 3.6.3.40 | KCEMEB_11630 or KCEMEB_13580 | -
acyl-CoA dehydrogenase (tetradecanoyl-CoA) | NADH + H+ + (2E)-Tetradecenoyl-CoA => NAD + Myristoyl-CoA | cytosol | - | KCEMEB_09640 | -
FACOAL170(anteiso) | ATP + CoA + fa12 => PPi + AMP + fa12coa | cytosol | 6.2.1.3 | KCEMEB_01725 | -
14-methyl-3-oxo-pentadecanoyl-ACP:NADP+ oxidoreductase | NADPH + H+ + 14-methyl-3-oxo-pentadecanoyl-ACP <=> NADP + 14-methyl-3-hydroxy-pentadecanoyl-ACP | cytosol | 1.1.1.0 | KCEMEB_04830 or KCEMEB_15955 | -
dTDP-6-deoxy-L-mannose:NADP+ 4-oxidoreductase | NADP + GDP-L-rhamnose <=> NADPH + H+ + GDP-4-oxo-L-rhamnose | cytosol | 1.1.1.133 | KCEMEB_17125 | -
6-methyl-3-oxo-octanoyl-ACP:NADP+ oxidoreductase | NADPH + H+ + 6-methyl-3-oxo-octanoyl-ACP <=> NADP + 6-methyl-3-hydroxy-octanoyl-ACP | cytosol | 1.1.1.0 | KCEMEB_04830 or KCEMEB_15955 | -
D-Mannitol-1-phosphate:NAD+ 5-oxidoreductase | NAD + D-mannitol-1-phosphate <=> NADH + H+ + D-fructose-6-phosphate | cytosol | 1.1.1.17 | KCEMEB_00140 or KCEMEB_03595 or KCEMEB_04845 or KCEMEB_08465 or KCEMEB_15140 or KCEMEB_15155 | -
D-mannose-6-phosphate aldose-ketose-isomerase | D-mannose-6-phosphate <=> D-fructose-6-phosphate | cytosol | 5.3.1.8 | KCEMEB_06460 or KCEMEB_06460 | -
D-glucose-6-phosphate aldose-ketose-isomerase | D-glucose-6-phosphate <=> D-fructose-6-phosphate | cytosol | 5.3.1.9 | KCEMEB_17345 | -
12-methyl-3-oxo-tetra-decanoyl-ACP:NADP+ oxidoreductase | NADPH + H+ + 12-methyl-3-oxo-tetra-decanoyl-ACP <=> NADP + 12-methyl-3-hydroxy-tetra-decanoyl-ACP | cytosol | 1.1.1.0 | KCEMEB_04830 or KCEMEB_15955 | -
isohexadecanoyl-Diacylglycerol kinase | ATP + 1,2-Diisohexadecanoyl-sn-glycerol => ADP + 1,2-diisohexadecanoyl-sn-glycerol 3-phosphate | cytosol | 2.7.1.107 | KCEMEB_03530 or KCEMEB_12950 | -
isohexadecanoyl-phosphatidate cytidylyltransferase | CTP + 1,2-diisohexadecanoyl-sn-glycerol 3-phosphate => PPi + H+ + CDP-1,2-diisohexadecanoylglycerol | cytosol | 2.7.7.41 | KCEMEB_08955 | -
Lysophospholipase L2 (2-acylglycerophosphoglycerol, n-C14:1) | H2O + 2-Acyl-sn-glycero-3-phosphoglycerol tetradec-7-enoyl => H+ + Glycerophosphoglycerol + tetradecenoate | cytosol | 3.1.1.5 | KCEMEB_05185 or KCEMEB_13305 | -
diacylglycerol kinase (n-C18:0) | ATP + 1,2-Diacyl-sn-glycerol dioctadecanoyl => ADP + 1,2-dioctadecanoyl-sn-glycerol 3-phosphate | cytosol | 2.7.1.107 | KCEMEB_03530 or KCEMEB_12950 | -
CDP-diacylglycerol synthetase (n-C18:0) | CTP + 1,2-dioctadecanoyl-sn-glycerol 3-phosphate => PPi + H+ + CDP-1,2-dioctadecanoylglycerol | cytosol | 2.7.7.41 | KCEMEB_08955 | -
14-methyl-3-oxo-hexa-decanoyl-ACP:NADP+ oxidoreductase | NADPH + H+ + 14-methyl-3-oxo-hexa-decanoyl-ACP <=> NADP + 14-methyl-3-hydroxy-hexa-decanoyl-ACP | cytosol | 1.1.1.0 | KCEMEB_04830 or KCEMEB_15955 | -
14-methyl-3-hydroxy-hexa-decanoyl-ACP hydro-lyase | 14-methyl-3-hydroxy-hexa-decanoyl-ACP <=> H2O + 14-methyl-trans-hexa-dec-2-enoyl-ACP | cytosol | 4.2.1.0 | KCEMEB_15940 | -
acyl-CoA dehydrogenase (hexadecanoyl-CoA) | NADH + H+ + (2E)-Hexadecenoyl-CoA => NAD + Palmitoyl-CoA | cytosol | - | KCEMEB_09640 | -
Adenosine 3',5'-bisphosphate 3'-phosphohydrolase | H2O + Adenosine 3-5-bisphosphate => Phosphate + AMP | cytosol | 3.1.3.7 | KCEMEB_09130 | -
NADH:hydrogen-peroxide oxidoreductase | NADH + H2O2 + H+ => 2 H2O + NAD | cytosol | 1.11.1.1 | KCEMEB_04010 or (KCEMEB_05235 and KCEMEB_05230 and KCEMEB_05235) | -
acyl-CoA dehydrogenase (decanoyl-CoA) | NADH + H+ + (2E)-Decenoyl-CoA => NAD + Decanoyl-CoA | cytosol | - | KCEMEB_09640 | -
1-Deoxy-D-xylulose kinase | ATP + 1-Deoxy-D-xylulose => ADP + H+ + 1-deoxy-D-xylulose5-phosphate | cytosol | 2.7.1.- | KCEMEB_00060 or KCEMEB_12080 or KCEMEB_14265 | -
3-Phospho-D-glyceroyl phosphate phosphohydrolase | H2O + 1,3-Bisphospho-D-glycerate => Phosphate + H+ + 3-Phosphoglycerate | cytosol | 3.6.1.7 | KCEMEB_11245 | -
11-methyl-3-oxo-dodecanoyl-ACP:NADP+ oxidoreductase | NADPH + H+ + 11-methyl-3-oxo-dodecanoyl-ACP <=> NADP + 11-methyl-3-hydroxy-dodecanoyl-ACP | cytosol | 1.1.1.0 | KCEMEB_04830 or KCEMEB_15955 | -
11-methyl-3-hydroxy-dodecanoyl-ACP hydro-lyase | 11-methyl-3-hydroxy-dodecanoyl-ACP <=> H2O + 11-methyl-trans-dodec-2-enoyl-ACP | cytosol | 4.2.1.0 | KCEMEB_15940 | -
15-methyl-3-oxo-hexa-decanoyl-ACP:NADP+ oxidoreductase | NADPH + H+ + 15-methyl-3-oxo-hexa-decanoyl-ACP <=> NADP + 15-methyl-3-hydroxy-hexa-decanoyl-ACP | cytosol | 1.1.1.0 | KCEMEB_04830 or KCEMEB_15955 | -
15-methyl-3-hydroxy-hexa-decanoyl-ACP hydro-lyase | 15-methyl-3-hydroxy-hexa-decanoyl-ACP <=> H2O + 15-methyl-trans-hexa-dec-2-enoyl-ACP | cytosol | 4.2.1.0 | KCEMEB_15940 | -
ATP:D-fructose 6-phosphotransferase | ATP + D-Fructose => ADP + H+ + D-fructose-6-phosphate | cytosol | 2.7.1.1, 2.7.1.4 | KCEMEB_05440 or KCEMEB_08350 | -
Arbutin 6-phosphate glucohydrolase | H2O + Arbutin-6P <=> D-glucose-6-phosphate + Quinol | cytosol | 3.2.1.86 | KCEMEB_10595 or KCEMEB_16890 | -
1-octadec-7-enoyl-sn-glycerol 3-phosphate O-acyltransferase (n-C18:1) | H+ + Octadecenoyl-ACP + 1-octadec-11-enoyl-sn-glycerol 3-phosphate => ACP + 1,2-dioctadec-11-enoyl-sn-glycerol 3-phosphate | cytosol | 2.3.1.51 | KCEMEB_03760 or KCEMEB_16105 | -
6-phospho-beta-glucosidase | H2O + Salicin-6P => D-glucose-6-phosphate + Saligenin | cytosol | - | KCEMEB_10595 or KCEMEB_16890 | -
isoheptadecanoyl-Diacylglycerol kinase | ATP + 1,2-Diisoheptadecanoyl-sn-glycerol <=> ADP + 1,2-diisoheptadecanoyl-sn-glycerol 3-phosphate | cytosol | 2.7.1.107 | KCEMEB_03530 or KCEMEB_12950 | -
isoheptadecanoyl-phosphatidate cytidylyltransferase | CTP + 1,2-diisoheptadecanoyl-sn-glycerol 3-phosphate => PPi + H+ + CDP-1,2-diisoheptadecanoylglycerol | cytosol | 2.7.7.41 | KCEMEB_08955 | -
3-hydroxyacyl-[acyl-carrier-protein] dehydratase (n-C18:0) | R-3-Hydroxyoctadecanoyl-acyl-carrierprotein- <=> H2O + trans-octadec-2-enoyl-[acyl-carrier protein] | cytosol | 4.2.1.61 | KCEMEB_15940 | -
2-Acetolactate methylmutase | ALCTT <=> 2-Oxo-3-hydroxyisovalerate | cytosol | 5.4.99.3 | KCEMEB_09330 | -
3-Oxooctodecanoyl-ACP:malonyl-[acyl-carrier-protein] C-acyltransferase (decarboxylating) | hexadecanoyl-acp + Malonyl-acyl-carrierprotein- => CO2 + ACP + 3-Oxooctodecanoyl-ACP | cytosol | 2.3.1.0 | KCEMEB_15950 | -
3-Hydroxyoctodecanoyl-ACP:NADP+ oxidoreductase | NADPH + H+ + 3-Oxooctodecanoyl-ACP <=> NADP + 3-Hydroxyoctodecanoyl-ACP | cytosol | 1.1.1.0 | KCEMEB_04830 or KCEMEB_15955 or KCEMEB_15955 or KCEMEB_15540 | -
trans-Octodec-2-enoyl-ACP hydro-lyase | 3-Hydroxyoctodecanoyl-ACP <=> H2O + trans-Octodec-2-enoyl-ACP | cytosol | 4.2.1.0 | KCEMEB_15940 | -
L-Lactate dehydrogenase (menaquinone) | L-Lactate + Menaquinone 8 => Pyruvate + Menaquinol 8 | cytosol | 1.1.2.3 | KCEMEB_09160 or KCEMEB_10555 or KCEMEB_11920 or KCEMEB_09160 | -
anteisopentadecanoyl-Diacylglycerol kinase | ATP + 1,2-Dianteisopentadecanoyl-sn-glycerol <=> ADP + 1,2-dianteisopentadecanoyl-sn-glycerol 3-phosphate | cytosol | 2.7.1.107 | KCEMEB_03530 or KCEMEB_12950 | -
anteisopentadecanoyl-phosphatidate cytidylyltransferase | CTP + 1,2-dianteisopentadecanoyl-sn-glycerol 3-phosphate => PPi + H+ + CDP-1,2-dianteisopentadecanoylglycerol | cytosol | 2.7.7.41 | KCEMEB_08955 | -
anteisopentadecanoyl-lipoteichoic acid synthesis (n=24), linked, unsubstituted | 24 CDPglycerol + Diglucosyl-1,2 dianteisopentadecanoylglycerol <=> 24 CMP + 24 H+ + Anteisopentadecanoyllipoteichoic acid (n=24), linked, unsubstituted | cytosol | 2.7.8.12 | KCEMEB_13535 or KCEMEB_13550 or KCEMEB_13555 or KCEMEB_13560 or KCEMEB_13575 or KCEMEB_13595 or KCEMEB_13600 | -
9-methyl-3-oxo-decanoyl-ACP:NADP+ oxidoreductase | NADPH + H+ + 9-methyl-3-oxo-decanoyl-ACP <=> NADP + 9-methyl-3-hydroxy-decanoyl-ACP | cytosol | 1.1.1.0 | KCEMEB_04830 or KCEMEB_15955 | -
anteisoheptadecanoyl-lipoteichoic acid synthesis (n=24), linked, unsubstituted | 24 CDPglycerol + Diglucosyl-1,2 dianteisoheptadecanoylglycerol <=> 24 CMP + 24 H+ + Anteisoheptadecanoyllipoteichoic acid (n=24), linked, unsubstituted | cytosol | 2.7.8.12 | KCEMEB_13535 or KCEMEB_13550 or KCEMEB_13555 or KCEMEB_13560 or KCEMEB_13575 or KCEMEB_13595 or KCEMEB_13600 | -
DNA synthesis | 0.516638 dATP + 0.516638 dCTP + 0.516638 dGTP + 0.516638 TTP => DNA + 2.06655 PPi | cytosol | - | KCEMEB_00005 and KCEMEB_02545 and KCEMEB_16320 and (KCEMEB_00030 or KCEMEB_11510) and KCEMEB_10790 and (KCEMEB_02240 or KCEMEB_12995) and KCEMEB_08190 and KCEMEB_00025 and KCEMEB_00010 and (KCEMEB_02920 or KCEMEB_13840) and KCEMEB_00475 and (KCEMEB_07195 or KCEMEB_14645) and KCEMEB_08975 and KCEMEB_07195 and KCEMEB_10785 and (KCEMEB_05270 or KCEMEB_11135) and KCEMEB_12380 and KCEMEB_10030 | -
Lysophospholipase L2 (2-acylglycerophosphoethanolamine, n-C14:1) | H2O + 2-Acyl-sn-glycero-3-phosphoethanolamine tetradec-7-enoyl => H+ + Glycerophosphoethanolamine + tetradecenoate | cytosol | 3.1.1.5 | KCEMEB_05185 or KCEMEB_13305 | -
ATP:5-dehydro-2-deoxy-D-gluconate 6-phosphotransferase | ATP + DKH => ADP + H+ + DKHP | cytosol | - | KCEMEB_05830 or KCEMEB_05820 | -
FACOAL140(ISO) | ATP + CoA + fa1 => PPi + AMP + fa1coa | cytosol | 6.2.1.3 | KCEMEB_01725 | -
Glycolate oxidase | Glycolate + Ubiquinone-8 => Glyoxalate + Ubiquinol-8 | cytosol | - | KCEMEB_04695 or KCEMEB_09610 | -
aldehyde dehydrogenase (glyoxylate, NAD) | H2O + NAD + Glyoxalate <=> NADH + 2 H+ + Oxalate | cytosol | - | KCEMEB_08895 or KCEMEB_09260 | -
RXN-13329 | NH3 + Glyoxalate => H2O + Iminoglycine | cytosol | - | - | -
PPTT | Isopentenyldiphosphate + pendp => PPi + H+ + all-trans-Hexaprenyl diphosphate | cytosol | 2.5.1.-, 2.5.1.33 | KCEMEB_04550 | -
trans-hexaprenyltranstransferase | Isopentenyldiphosphate + all-trans-Hexaprenyl diphosphate => PPi + H+ + all-trans-Heptaprenyl diphosphate | cytosol | 2.5.1.-, 2.5.1.30 | KCEMEB_04550 | -
FACOAL170(ISO) | ATP + CoA + fa11 => PPi + AMP + fa11coa | cytosol | 6.2.1.3 | KCEMEB_01725 | -
isopentadecanoyl-lipoteichoic acid synthesis (n=24), linked, unsubstituted | 24 CDPglycerol + Diglucosyl-1,2 diisopentadecanoylglycerol <=> 24 CMP + 24 H+ + Isopentadecanoyllipoteichoic acid (n=24), linked, unsubstituted | cytosol | 2.7.8.12 | KCEMEB_13535 or KCEMEB_13550 or KCEMEB_13555 or KCEMEB_13560 or KCEMEB_13575 or KCEMEB_13595 or KCEMEB_13600 | -
Lysophospholipase L1 (2-acylglycerophosphoethanolamine, n-C18:0) (periplasm) | H2O + H+ + L-2-Lysophosphatidylethanolamine => Glycerophosphoethanolamine + ocdca | cytosol | 3.1.1.5 | KCEMEB_05185 or KCEMEB_13305 | -
FACOAL150(ISO) | ATP + CoA + fa3 => PPi + AMP + fa3coa | cytosol | 6.2.1.3 | KCEMEB_01725 | -
Glycolate oxidase | Glycolate + Menaquinone 8 => Glyoxalate + Menaquinol 8 | cytosol | - | KCEMEB_04695 or KCEMEB_09610 | -
Lysophospholipase L2 (2-acylglycerophosphotidate, n-C14:1) | H2O + 2-tetradec-7-enoyl-sn-glycerol 3-phosphate => 2 H+ + Glycerol-3-phosphate + tetradecenoate | cytosol | 3.1.1.5 | KCEMEB_05185 or KCEMEB_13305 | -
murein D,D-endopeptidase (murein4px4px4p) (periplasm) | H2O + three disacharide linked murein units (tetrapeptide crosslinked tetrapeptide (A2pm->D-ala) & tetrapeptide corsslinked tetrapeptide (A2pm->D-ala)) (middle of chain) <=> three disacharide linked murein units (tetrapeptide crosslinked tetrapeptide (A2pm->D-ala), one uncrosslinked tetrapaptide) (middle of chain) | cytosol | - | KCEMEB_03515 or KCEMEB_07710 or KCEMEB_10525 or KCEMEB_10565 or KCEMEB_10830 or KCEMEB_11000 or KCEMEB_13125 | -
diacylglycerol kinase (n-C12:0) | ATP + 1,2-Diacyl-sn-glycerol didodecanoyl => ADP + 1,2-didodecanoyl-sn-glycerol 3-phosphate | cytosol | 2.7.1.107 | KCEMEB_03530 or KCEMEB_12950 | -
CDP-diacylglycerol synthetase (n-C12:0) | CTP + 1,2-didodecanoyl-sn-glycerol 3-phosphate => PPi + H+ + CDP-1,2-didodecanoylglycerol | cytosol | 2.7.7.41 | KCEMEB_08955 | -
6-methyl-3-oxo-heptanoyl-ACP:NADP+ oxidoreductase | NADPH + H+ + 6-methyl-3-oxo-heptanoyl-ACP <=> NADP + 6-methyl-3-hydroxy-heptanoyl-ACP | cytosol | 1.1.1.0 | KCEMEB_04830 or KCEMEB_15955 | -
6-phospho-beta-D-glucosyl-(1->4)-D-glucose 6-phosphoglucohydrolase | H2O + cellobiose 6-phoshate => D-Glucose + D-glucose-6-phosphate | cytosol | 3.2.1.86 | KCEMEB_10595 or KCEMEB_16890 | -
myristoyl-lipoteichoic acid synthesis (n=24), linked, unsubstituted | 24 CDPglycerol + Diglucosyl-1,2 dimyristoylglycerol <=> 24 CMP + 24 H+ + Myristoyllipoteichoic acid (n=24), linked, unsubstituted | cytosol | 2.7.8.12 | KCEMEB_13535 or KCEMEB_13550 or KCEMEB_13555 or KCEMEB_13560 or KCEMEB_13575 or KCEMEB_13595 or KCEMEB_13600 | -
Undecaprenyl-diphospho-N-acetylmuramoyl-(N-acetylglucosamine)- | ATP + NH3 + Undecaprenyl-diphospho-N-acetylmuramoyl--N-acetylglucosamine-L-ala-D-glu-meso-2-6-diaminopimeloyl-D-ala-D-ala => ADP + Phosphate + H+ + Undecaprenyl-diphospho-N-acetylmuramoyl-(N-acetylglucosamine)-L-alanyl-D-glutaminyl-meso-2,6-diaminopimeloyl-D-alanyl-D-alanine | cytosol | 6.3.1.2 | KCEMEB_12800 | -
Peptidoglycan subunit synthesis | Undecaprenyl-diphospho-N-acetylmuramoyl--N-acetylglucosamine-L-ala-D-glu-meso-2-6-diaminopimeloyl-D-ala-D-ala + Peptidoglycan polymer (n-1 subunits) <=> Bactoprenyl diphosphate + Peptidoglycan polymer (n subunits) | cytosol | - | KCEMEB_00330 or KCEMEB_06250 | -
CDP-glycerol:poly(glycerophosphate) glycerophosphotransferase | 45 CDPglycerol + N-Acetyl-beta-D-mannosaminyl-1,4-N-acetyl-D- glucosaminyldiphosphoundecaprenol <=> 45 CMP + 45 H+ + Prenol-45n teichoic acid | cytosol | 2.7.8.12 | (KCEMEB_13535 or KCEMEB_13550 or KCEMEB_13555 or KCEMEB_13560 or KCEMEB_13575 or KCEMEB_13595 or KCEMEB_13600) and KCEMEB_13575 | -
mRNA synthesis | 0.400316 CTP + 0.645033 GTP + 0.432248 UTP + 0.524271 ATP => mRNA + 2.00187 PPi | cytosol | - | (KCEMEB_17060 or KCEMEB_17065) and KCEMEB_15735 and KCEMEB_09105 and KCEMEB_17555 and (KCEMEB_07185 or KCEMEB_07200 or KCEMEB_13360) and (KCEMEB_11140 or KCEMEB_11465) | -
acyl-CoA dehydrogenase (dodecanoyl-CoA) | NADH + H+ + (2E)-Dodecenoyl-CoA => NAD + Lauroyl-CoA | cytosol | - | KCEMEB_09640 | -
3-hydroxyacyl-[acyl-carrier-protein] dehydratase (n-C14:1) | (R)-3-hydroxy-cis-myristol-7-eoyl-[acyl-carrier protein] <=> H2O + trans-3-cis-7-myristoleoyl-[acyl-carrier protein] | cytosol | 4.2.1.61 | KCEMEB_15940 | -
8-methyl-3-oxo-decanoyl-ACP:NADP+ oxidoreductase | NADPH + H+ + 8-methyl-3-oxo-decanoyl-ACP <=> NADP + 8-methyl-3-hydroxy-decanoyl-ACP | cytosol | 1.1.1.0 | KCEMEB_04830 or KCEMEB_15955 | -
palmitoyl-lipoteichoic acid synthesis (n=24), linked, unsubstituted | 24 CDPglycerol + Diglucosyl-1,2 dipalmitoylglycerol <=> 24 CMP + 24 H+ + Palmitoyllipoteichoic acid (n=24), linked, unsubstituted | cytosol | 2.7.8.12 | KCEMEB_13535 or KCEMEB_13550 or KCEMEB_13555 or KCEMEB_13560 or KCEMEB_13575 or KCEMEB_13595 or KCEMEB_13600 | -
4-methyl-3-oxo-hexanoyl-ACP:NADP+ oxidoreductase | NADPH + H+ + 4-methyl-3-oxo-hexanoyl-ACP <=> NADP + 4-methyl-3-hydroxy-hexanoyl-ACP | cytosol | 1.1.1.0 | KCEMEB_04830 or KCEMEB_15955 | -
4-methyl-3-hydroxy-hexanoyl-ACP hydro-lyase | 4-methyl-3-hydroxy-hexanoyl-ACP <=> H2O + 4-methyl-trans-hex-2-enoyl-ACP | cytosol | 4.2.1.0 | KCEMEB_15940 | -
4-amino-2-methyl-5-phosphomethylpyrimidine synthetase | H2O + NAD + AIR <=> NADH + 2 Formate + 4 H+ + 4-Amino-5-phosphomethyl-2-methylpyrimidine | cytosol | - | KCEMEB_14165 | -
Cobalt-precorrin-2 C(20)-methyltransferase | S-Adenosyl-L-methionine + 2 H+ + Cobalt-precorrin 2 <=> S-Adenosyl-homocysteine + Cobalt-precorrin 3 | cytosol | 2.1.1.151 | KCEMEB_08610 | -
S-adenosyl-L-methionine:(E)-prop-1-ene-1,2,3-tricarboxylate 2'-O-methyltransferase | S-Adenosyl-L-methionine + trans-Aconitate <=> S-Adenosyl-homocysteine + (E)-3-(Methoxycarbonyl)pent-2-enedioate | cytosol | 2.1.1.144 | KCEMEB_15185 | -
isotetradecanoyl-Diacylglycerol kinase | ATP + 1,2-Diisotetradecanoyl-sn-glycerol <=> ADP + 1,2-diisotetradecanoyl-sn-glycerol 3-phosphate | cytosol | 2.7.1.107 | KCEMEB_03530 or KCEMEB_12950 | -
isotetradecanoyl-phosphatidate cytidylyltransferase | CTP + 1,2-diisotetradecanoyl-sn-glycerol 3-phosphate => PPi + H+ + CDP-1,2-diisotetradecanoylglycerol | cytosol | 2.7.7.41 | KCEMEB_08955 | -
10-methyl-3-oxo-dodecanoyl-ACP:NADP+ oxidoreductase | NADPH + H+ + 10-methyl-3-oxo-dodecanoyl-ACP <=> NADP + 10-methyl-3-hydroxy-dodecanoyl-ACP | cytosol | 1.1.1.0 | KCEMEB_04830 or KCEMEB_15955 | -
10-methyl-3-hydroxy-dodecanoyl-ACP hydro-lyase | 10-methyl-3-hydroxy-dodecanoyl-ACP <=> H2O + 10-methyl-trans-dodec-2-enoyl-ACP | cytosol | 4.2.1.0 | KCEMEB_15940 | -
12-methyl-3-oxo-tridecanoyl-ACP:NADP+ oxidoreductase | NADPH + H+ + 12-methyl-3-oxo-tridecanoyl-ACP <=> NADP + 12-methyl-3-hydroxy-tridecanoyl-ACP | cytosol | 1.1.1.0 | KCEMEB_04830 or KCEMEB_15955 | -
Glycolate oxidase | Glycolate + 2-Demethylmenaquinone 8 => Glyoxalate + 2-Demethylmenaquinol 8 | cytosol | - | KCEMEB_04695 or KCEMEB_09610 | -
Nucleoside triphosphate pyrophosphorylase (dttp) | H2O + TTP => PPi + 2 H+ + dTMP | cytosol | 3.6.1.- | KCEMEB_02540 | -
diacylglycerol kinase (n-C14:0) | ATP + 1,2-Diacyl-sn-glycerol ditetradecanoyl => ADP + 1,2-ditetradecanoyl-sn-glycerol 3-phosphate | cytosol | 2.7.1.107 | KCEMEB_03530 or KCEMEB_12950 | -
aldose reductase (acetol) | NADH + H+ + Acetol <=> NAD + (R)-1,2-Propanediol | cytosol | - | KCEMEB_00895 or KCEMEB_02040 or KCEMEB_03955 | -
4-(phosphonooxy)threonine:NAD oxidoreductase | NAD + 4-(Phosphonooxy)-threonine => NADH + CO2 + 3-Amino-2-oxopropyl phosphate | cytosol | 1.1.1.262 | KCEMEB_00765 | -
diacylglycerol kinase (n-C16:1) | ATP + 1,2-Diacyl-sn-glycerol dihexadec-9-enoyl => ADP + 1,2-dihexadec-9-enoyl-sn-glycerol 3-phosphate | cytosol | 2.7.1.107 | KCEMEB_03530 or KCEMEB_12950 | -
CDP-diacylglycerol synthetase (n-C16:1) | CTP + 1,2-dihexadec-9-enoyl-sn-glycerol 3-phosphate => PPi + H+ + CDP-1,2-dihexadec-9-enoylglycerol | cytosol | 2.7.7.41 | KCEMEB_08955 | -
[c0] | 2 ATP + Reduced-Flavoproteins + 2 Cbi(II) <=> 3 H+ + 2 Triphosphate + 2 Adenosyl cobinamide + Oxidized-Flavoproteins | cytosol | 2.5.1.17 | KCEMEB_12990 | -
adenylate kinase (Inorganic triphosphate) | AMP + Triphosphate <=> ADP + PPi | cytosol | - | KCEMEB_15765 | -
hydrogen:ferredoxin oxidoreductase | 2 H+ + 2 Reducedferredoxin <=> 2 Oxidizedferredoxin + H2 | cytosol | 1.12.7.2, 1.12.99.- | KCEMEB_13405 | -
trans,trans,cis-geranylgeranyl-diphosphate:isopentenyl-diphosphategeranylgeranylcistransferase | Isopentenyldiphosphate + trans,trans,cis-Geranylgeranyl diphosphate => PPi + H+ + ditrans,dicis-Pentaprenyl diphosphate | cytosol | 2.5.1.-, 2.5.1.31 | KCEMEB_08950 | -
ditrans,dicis-pentaprenyl-diphosphate:isopentenyl-diphosphatepentaprenylcistransferase | Isopentenyldiphosphate + ditrans,dicis-Pentaprenyl diphosphate => PPi + H+ + ditrans,tricis-Hexaprenyl diphosphate | cytosol | 2.5.1.-, 2.5.1.31 | KCEMEB_08950 | -
ditrans,tricis-hexaprenyl-diphosphate:isopentenyl-diphosphatehexaprenylcistransferase | Isopentenyldiphosphate + ditrans,tricis-Hexaprenyl diphosphate => PPi + H+ + ditrans,tetracis-Heptaprenyl diphosphate | cytosol | 2.5.1.-, 2.5.1.31 | KCEMEB_08950 | -
ditrans,tetracis-heptaprenyl-diphosphate:isopentenyl-diphosphateheptaprenylcistransferase | Isopentenyldiphosphate + ditrans,tetracis-Heptaprenyl diphosphate => PPi + H+ + ditrans,pentacis-Octaprenyl diphosphate | cytosol | 2.5.1.-, 2.5.1.31 | KCEMEB_08950 | -
ditrans,pentacis-octaprenyl-diphosphate:isopentenyl-diphosphateoctaprenylcistransferase | Isopentenyldiphosphate + ditrans,pentacis-Octaprenyl diphosphate => PPi + H+ + ditrans,hexacis-Nonaprenyl diphosphate | cytosol | 2.5.1.-, 2.5.1.31 | KCEMEB_08950 | -
ditrans,hexacis-nonaprenyl-diphosphate:isopentenyl-diphosphatenonaprenylcistransferase | Isopentenyldiphosphate + ditrans,hexacis-Nonaprenyl diphosphate => PPi + H+ + all trans Decaprenyl diphosphate | cytosol | 2.5.1.-, 2.5.1.31 | KCEMEB_08950 | -
di-trans,poly-cis-decaprenyl-diphosphate:isopentenyl-diphosphate undecaprenylcistransferase | Isopentenyldiphosphate + all trans Decaprenyl diphosphate => PPi + H+ + Bactoprenyl diphosphate | cytosol | 2.5.1.-, 2.5.1.31 | KCEMEB_08950 | -
rxn04132 | H2O + 5-Hydroxyisourate => CO2 + H+ + (R)-Allantoin | cytosol | - | - | -
ATP aminohydrolase | H2O + ATP + H+ => NH3 + ITP | cytosol | 3.5.4.18 | - | -
rxn04133 | H2O + 5-Hydroxyisourate => CO2 + H+ + Allantoin | cytosol | - | - | -
enterobactin Fe(III) binding (spontaneous) | Enterobactin + fe3 <=> Fe-enterochlin | extracellular | - | - | -
Spermidine synthase | S-Adenosyl-L-methionine + Putrescine => CO2 + 5-Methylthioadenosine + Spermidine | cytosol | - | - | -
2C-methyl-D-erythritol 2,4 cyclodiphosphate dehydratase | NADH + H+ + 2-C-methyl-D-erythritol2-4-cyclodiphosphate => H2O + NAD + 1-Hydroxy-2-methyl-2-butenyl 4-diphosphate | cytosol | - | - | -
NCAIR synthetase and NCAIR mutase | ATP + H2CO3 + AIR => ADP + Phosphate + H+ + 5'-Phosphoribosyl-4-carboxy-5-aminoimidazole | cytosol | - | - | -
2,3-diketo-5-methylthio-1-phosphopentane degradation reaction | H2O + O2 + 2,3-diketo5-methylthio-1-phosphopentane => 4-methylthio 2-oxobutyrate + Phosphate + Formate + 2 H+ | cytosol | - | - | -
sulfoethylcysteine synthase | NADH + H+ + 2-(sulfomethyl)thiazolidine-4-carboxylic acid => NAD + sulfoethylcysteine | cytosol | - | - | -
alpha-ketosubmerate:CoA ligase | Pimeloyl-CoA + Glycerate => 2-oxooctanedioic acid + H2O + Acetyl-CoA | cytosol | - | - | -
Acetyl-CoA:carbon-dioxide ligase (ADP-forming) | Acetyl-CoA + Carboxybiotin-carboxyl-carrier protein => Malonyl-CoA + Holo-[carboxylase] | cytosol | 6.4.1.2 | KCEMEB_15925 and KCEMEB_15930 | -
biotin-carboxyl-carrier-protein:carbon-dioxide ligase (ADP-forming) | ATP + H2CO3 + Holo-[carboxylase] => ADP + Phosphate + H+ + Carboxybiotin-carboxyl-carrier protein | cytosol | 6.3.4.14 | KCEMEB_13780 and KCEMEB_15945 and KCEMEB_15935 | -
alpha-ketosubmerate decarboxylase | H+ + 2-oxooctanedioic acid => CO2 + 7-oxoheptanoic acid | cytosol | - | - | -
2-phospho-L-lactate synthase | GTP + L-Lactate => GDP + H+ + 2-phospho-L-lactate | cytosol | - | - | -
LPPG synthetase | 2-phospho-L-lactate + GTP => lactyl-(2)-diphospho-(5')-guanosine + PPi | cytosol | - | - | -
Dihydrolipoamide:NAD+ oxidoreductase | NAD + Dihydrolipoamide <=> NADH + H+ + Lipoamide | cytosol | 1.8.1.4 | KCEMEB_09010 or KCEMEB_00865 | -
2-Oxoadipate:lipoamde 2-oxidoreductase(decarboxylating and | H+ + Lipoamide + 2-Oxoadipate => CO2 + S-Glutaryldihydrolipoamide | cytosol | 1.2.4.2 | - | -
Glutaryl-CoA:dihydrolipoamide S-succinyltransferase | S-Glutaryldihydrolipoamide + CoA + H+ => Glutaryl-CoA + Dihydrolipoamide | cytosol | 2.3.1.61 | - | -